Vitamin B6 metabolism in an organism or community that the file does not name
Subsystem of AAA027J17_SEED_model (joshamilton/Hamilton_acI_2017), a genome-scale metabolic model of an organism or community that the file does not name. It holds 6 reactions and 5 genes.
The model file names no subsystems; reactions are grouped by the subsystem or pathway that their identifiers have in BiGG, VMH, KEGG or MetaCyc, so a group may be only a fragment of its pathway.

1. O-Phospho-4-hydroxy-L-threonine phospho-lyase (adding water), EC 4.2.3.1
   H2O + 4-(Phosphonooxy)-threonine => 4-Hydroxy-L-threonine + H+ + Phosphate  (cytosol_0)
   Genes: AAA027J17_CDS_1508

2. Pyridoxamine-5'-phosphate:oxygen oxidoreductase (deaminating), EC 1.4.3.5
   H2O + Pyridoxamine phosphate + O2 => Pyridoxal phosphate + NH3 + H2O2  (cytosol_0)
   Genes: AAA027J17_CDS_1389

3. rxn05144
   D-Ribulose5-phosphate + Glyceraldehyde3-phosphate + L-Glutamine => 2 H+ + Pyridoxal phosphate + Phosphate + 3 H2O + L-Glutamate  (cytosol_0)
   Genes: AAA027J17_CDS_1138 or AAA027J17_CDS_1139

4. O-Phospho-4-hydroxy-L-threonine:2-oxoglutarate aminotransferase, EC 2.6.1.52
   4-(Phosphonooxy)-threonine + 2-Oxoglutarate <=> 2-Oxo-3-hydroxy-4-phosphobutanoate + L-Glutamate  (cytosol_0)
   Genes: AAA027J17_CDS_1388

5. Pyridoxine 5-phosphate:oxygen oxidoreductase (deaminating), EC 1.4.3.5
   O2 + Pyridoxine phosphate => Pyridoxal phosphate + H2O2  (cytosol_0)
   Genes: AAA027J17_CDS_1389

6. rxn05116
   H+ + 2-Amino-3-oxo-4-phosphonooxybutyrate => CO2 + 3-Amino-2-oxopropyl phosphate  (cytosol_0)
   Genes: unknown gene

Genes: AAA027J17_CDS_1508, AAA027J17_CDS_1389, AAA027J17_CDS_1138, AAA027J17_CDS_1139, AAA027J17_CDS_1388